Organism: Mesorhizobium loti MAFF303099
Category: Metabolite Pathway / Metabolic
Propagated by homology from SMP0000943

## Summary
The sulfur metabolism pathway starts in three possible ways. The first is the uptake of sulfate through an active transport reaction via a sulfate transport system containing an ATP-binding protein which hydrolyses ATP. Sulfate is converted by the sulfate adenylyltransferase enzymatic complex to adenosine phosphosulfate through the addition of adenine from a molecule of ATP, along with one phosphate group. Adenosine phosphosulfate is further converted to phoaphoadenosine phosphosulfate through an ATP hydrolysis and dehydrogenation reaction by the adenylyl-sulfate kinase. Phoaphoadenosine phosphosulfate is finally dehydrogenated and converted to sulfite by phosphoadenosine phosphosulfate reductase. This reaction requires magnesium, and adenosine 3',5'-diphosphate is the bi-product. A thioredoxin is also oxidized. Sulfite can also be produced from the dehydrogenation of cyanide along with the conversion of thiosulfate to thiocyanate by the thiosulfate sulfurtransferase enzymatic complex. Sulfite next undergoes a series of reactions that lead to the production of pyruvic acid, which is a precursor for pathways such as gluconeogenesis. The first reaction in this series is the conversion of sulfite to hydrogen sulfide through hygrogenation and the deoxygenation of sulfite to form a water molecule. The reaction is catalyzed by the sulfite reductase [NADPH] flavoprotein alpha and beta components. Siroheme, 4Fe-4S, flavin mononucleotide, and FAD function as cofactors or prosthetic groups. Hydrogen sulfide next undergoes dehydrogenation in a reversible reaction to form L-Cysteine and acetic acid, via the cysteine synthase complex and the coenzyme pyridoxal 5'-phosphate. L-Cysteine is dehydrogenated and converted to 2-aminoacrylic acid (a bronsted acid) and hydrogen sulfide(which may be reused) by a larger enzymatic complex composed of cysteine synthase A/B, protein malY, cystathionine-β-lyase, and tryptophanase, along with the coenzyme pyridoxal 5'-phosphate. 2-aminoacrylic acid isomerizes to 2-iminopropanoate, which along with a water molecule and a hydrogen ion is lastly converted to pyruvic acid and ammonium in a spontaneous fashion. The second possible initial starting point for sulfur metabolism is the import of taurine(an alternate sulfur source) into the cytoplasm via the taurine ABC transporter complex. Taurine, oxoglutaric acid, and oxygen are converted to sulfite by the alpha-ketoglutarate-dependent taurine dioxygenase. Carbon dioxide, succinic acid, and aminoacetaldehyde are bi-products of this reaction. Sulfite next enters pyruvic acid synthesis as already described. The third variant of sulfur metabolism starts with the import of an alkyl sulfate, in this case 1-butanesulfonate, into the cytoplasm via an aliphatic sulfonate ABC transporter complex which hydrolyses ATP. 1-butanesulfonate is dehydrogenated and along with oxygen is converted to sulfite and betaine aldehyde by the FMNH2-dependent alkanesulfonate monooxygenase enzyme. Water and flavin mononucleotide(which is used in a subsequent reaction as a prosthetic group) are also produced. Sulfite is next converted to pyruvic acid by the process already described.

Pathway: Sulfur Metabolism (Isethionate) (SMP0441298)